AGORA2 Escherichia coli E2348 69: Fluorobenzoate degradation
Organism: Escherichia coli E2348 69
3 reactions and 1 gene.

1. 3-fluorocyclohexadiene-cis,cis-1,2-diol-1-carboxylate:NAD+oxidoreductase (decarboxylating)
   3-Fluorocyclohexadiene-cis,cis-1,2-diol-1-carboxylate + NAD+ -> 3-Fluorocatechol + CO2 + NADH  (cytosol)
   Genes: WP_000347657.1

2. 4-fluorocyclohexadiene-cis,cis-1,2-diol-1-carboxylate:NAD+oxidoreductase (decarboxylating)
   4-Fluorocyclohexadiene-cis,cis-1,2-diol-1-carboxylate + NAD+ <-> 4-Fluorocatechol + CO2 + NADH  (cytosol)
   Genes: WP_000347657.1

3. 5-Fluorocyclohexadiene-cis,cis-1,2-diol-1-carboxylate:NAD+oxidoreductase (decarboxylating)
   5-Fluorocyclohexadiene-cis,cis-1,2-diol-1-carboxylate + NAD+ <-> 4-Fluorocatechol + CO2 + NADH  (cytosol)
   Genes: WP_000347657.1